Pathway: Biosynthesis of secondary metabolites - Burkholderia cepacia DDS 7H-2 (part 3 of 3)
KEGG pathway bced01110
Organism: Burkholderia cepacia DDS 7H-2 (Prokaryotes > Bacteria > Betaproteobacteria > Burkholderia)
Derived from the reference map by orthology, which does not show that the pathway is active here.

## Further reactions
L-Ornithine <=> L-Proline. L-Ornithine <=> L-Proline + Ammonia (R00671, EC 4.3.1.12). Catalysed by ornithine cyclodeaminase: DM42_4486.
sn-Glycerol 3-phosphate <=> Glycerone phosphate. sn-Glycerol 3-phosphate + NAD+ <=> Glycerone phosphate + NADH + H+ (R00842, EC 1.1.1.94). Catalysed by glycerol-3-phosphate dehydrogenase (NAD(P)+): DM42_2216.
sn-Glycerol 3-phosphate <=> Glycerone phosphate. sn-Glycerol 3-phosphate + NADP+ <=> Glycerone phosphate + NADPH + H+ (R00844, EC 1.1.1.94). Catalysed by glycerol-3-phosphate dehydrogenase (NAD(P)+): DM42_2216.
sn-Glycerol 3-phosphate <=> Glycerone phosphate. sn-Glycerol 3-phosphate + FAD <=> Glycerone phosphate + FADH2 (R00848, EC 1.1.5.3). Catalysed by glycerol-3-phosphate dehydrogenase: DM42_2394, DM42_3987; glycerol-3-phosphate dehydrogenase subunit C: DM42_4235.
sn-Glycerol 3-phosphate <=> 1-Acyl-sn-glycerol 3-phosphate. Acyl phosphate + sn-Glycerol 3-phosphate <=> 1-Acyl-sn-glycerol 3-phosphate + Orthophosphate (R12241, EC 2.3.1.275). Catalysed by acyl phosphate:glycerol-3-phosphate acyltransferase: plsY (DM42_2512).
D-Ribulose 5-phosphate <=> D-Xylulose 5-phosphate (R01529, EC 5.1.3.1). Catalysed by ribulose-phosphate 3-epimerase: rpe (DM42_1307).
2-Polyprenyl-6-methoxyphenol <=> 2-Polyprenyl-6-methoxy-1,4-benzoquinone. 2-Polyprenyl-6-methoxyphenol + Oxygen <=> 2-Polyprenyl-6-methoxy-1,4-benzoquinone + H2O (R08773, EC 1.14.13.-). Catalysed by 2-octaprenyl-6-methoxyphenol hydroxylase: DM42_1148.
2-Polyprenyl-6-methoxy-1,4-benzoquinone <=> 2-Polyprenyl-3-methyl-6-methoxy-1,4-benzoquinone. 2-Polyprenyl-6-methoxy-1,4-benzoquinone + S-Adenosyl-L-methionine <=> 2-Polyprenyl-3-methyl-6-methoxy-1,4-benzoquinone + S-Adenosyl-L-homocysteine (R08774). Catalysed by demethylmenaquinone methyltransferase / 2-methoxy-6-polyprenyl-1,4-benzoquinol methylase: DM42_2340.
2-Polyprenyl-3-methyl-6-methoxy-1,4-benzoquinone <=> 2-Polyprenyl-3-methyl-5-hydroxy-6-methoxy-1,4-benzoquinone. 2-Polyprenyl-3-methyl-6-methoxy-1,4-benzoquinone + Reduced acceptor + Oxygen <=> 2-Polyprenyl-3-methyl-5-hydroxy-6-methoxy-1,4-benzoquinone + Acceptor + H2O (R08775, EC 1.14.13.-). Catalysed by 3-demethoxyubiquinol 3-hydroxylase: DM42_1290.
D-Fructose 6-phosphate <=> D-Fructose 1,6-bisphosphate. ATP + D-Fructose 6-phosphate <=> ADP + D-Fructose 1,6-bisphosphate (R00756, EC 2.7.1.11). Catalysed by 6-phosphofructokinase 2: DM42_4847.
D-Fructose 1,6-bisphosphate <=> Glycerone phosphate + D-Glyceraldehyde 3-phosphate (R01068, EC 4.1.2.13). Catalysed by fructose-bisphosphate aldolase, class II: fba (DM42_2443).
D-Glyceraldehyde 3-phosphate <=> Glycerone phosphate (R01015, EC 5.3.1.1). Catalysed by triosephosphate isomerase (TIM): tpiA (DM42_2810).
D-Glyceraldehyde 3-phosphate <=> 3-Phospho-D-glyceroyl phosphate. D-Glyceraldehyde 3-phosphate + Orthophosphate + NAD+ <=> 3-Phospho-D-glyceroyl phosphate + NADH + H+ (R01061, EC 1.2.1.12). Catalysed by glyceraldehyde 3-phosphate dehydrogenase (phosphorylating): gap (DM42_1204).
D-Glyceraldehyde 3-phosphate + D-Fructose 6-phosphate <=> D-Erythrose 4-phosphate + D-Xylulose 5-phosphate. D-Fructose 6-phosphate + D-Glyceraldehyde 3-phosphate <=> D-Erythrose 4-phosphate + D-Xylulose 5-phosphate (R01067, EC 2.2.1.1). Catalysed by transketolase: tkt (DM42_1205).
D-Glyceraldehyde 3-phosphate + Sedoheptulose 7-phosphate <=> D-Xylulose 5-phosphate + D-Ribose 5-phosphate. Sedoheptulose 7-phosphate + D-Glyceraldehyde 3-phosphate <=> D-Ribose 5-phosphate + D-Xylulose 5-phosphate (R01641, EC 2.2.1.1). Catalysed by transketolase: tkt.
D-Ribose 5-phosphate <=> 5-Phospho-alpha-D-ribose 1-diphosphate. ATP + D-Ribose 5-phosphate <=> AMP + 5-Phospho-alpha-D-ribose 1-diphosphate (R01049, EC 2.7.6.1). Catalysed by ribose-phosphate pyrophosphokinase: prs (DM42_2267), prs (DM42_4900).
D-Ribose 5-phosphate <=> D-Ribulose 5-phosphate (R01056, EC 5.3.1.6). Catalysed by ribose 5-phosphate isomerase A: rpiA (DM42_144).
D-Glyceraldehyde 3-phosphate + Sedoheptulose 7-phosphate <=> D-Erythrose 4-phosphate + D-Fructose 6-phosphate. Sedoheptulose 7-phosphate + D-Glyceraldehyde 3-phosphate <=> D-Erythrose 4-phosphate + D-Fructose 6-phosphate (R08575, EC 2.2.1.2). Catalysed by transaldolase: tal (DM42_2723).
D-Fructose 6-phosphate <=> D-Fructose 1,6-bisphosphate. D-Fructose 1,6-bisphosphate + H2O <=> D-Fructose 6-phosphate + Orthophosphate (R00762, EC 3.1.3.11). Catalysed by fructose-1,6-bisphosphatase I: DM42_815.
L-2-Aminoadipate <=> 2-Oxoadipate. L-2-Aminoadipate + 2-Oxoglutarate <=> 2-Oxoadipate + L-Glutamate (R01939, EC 2.6.1.39). Catalysed by 2-aminoadipate transaminase: DM42_2710, DM42_4568.
2-Oxoadipate <=> Glutaryl-CoA. 2-Oxoadipate + CoA + NAD+ <=> Glutaryl-CoA + CO2 + NADH + H+ (R01933, EC 1.2.1.-). Catalysed by dihydrolipoyl dehydrogenase: lpdA; 2-oxoglutarate dehydrogenase E2 component (dihydrolipoamide succinyltransferase): sucB.
Glutaryl-CoA <=> Crotonoyl-CoA. Glutaryl-CoA + Electron-transferring flavoprotein <=> Crotonoyl-CoA + Reduced electron-transferring flavoprotein + CO2 (R02488, EC 1.3.8.6). Catalysed by glutaryl-CoA dehydrogenase: DM42_1016.
Indole <=> L-Tryptophan. L-Serine + Indole <=> L-Tryptophan + H2O (R00674, EC 4.2.1.20). Catalysed by tryptophan synthase alpha chain: trpA; tryptophan synthase beta chain: trpB.
S-Adenosyl-L-methionine <=> S-Adenosylmethioninamine. S-Adenosyl-L-methionine + H+ <=> S-Adenosylmethioninamine + CO2 (R00178, EC 4.1.1.50). Catalysed by S-adenosylmethionine decarboxylase: speD (DM42_5918).
Urea <=> Urea-1-carboxylate. ATP + Urea + HCO3- <=> ADP + Orthophosphate + Urea-1-carboxylate (R00774, EC 6.3.4.6). Catalysed by urea/guanidine carboxylase: DM42_2132, uca (DM42_6767).
Urea-1-carboxylate <=> CO2. Urea-1-carboxylate + H2O <=> 2 CO2 + 2 Ammonia (R00005, EC 3.5.1.54). Catalysed by allophanate hydrolase: atzF (DM42_6768).
L-Arginine <=> Agmatine. L-Arginine <=> Agmatine + CO2 (R00566, EC 4.1.1.19). Catalysed by arginine decarboxylase: DM42_2637, adiA (DM42_3980).
Agmatine <=> Putrescine. Agmatine + H2O <=> Putrescine + Urea (R01157, EC 3.5.3.11). Catalysed by agmatinase: speB (DM42_473), speB (DM42_6138), DM42_6605.
Prephenate <=> 3-(4-Hydroxyphenyl)pyruvate. Prephenate + NAD+ <=> 3-(4-Hydroxyphenyl)pyruvate + CO2 + NADH + H+ (R01728, EC 1.3.1.12). Catalysed by prephenate dehydrogenase: DM42_783.
Isocitrate <=> Oxalosuccinate. Isocitrate + NADP+ <=> Oxalosuccinate + NADPH + H+ (R01899, EC 1.1.1.42). Catalysed by isocitrate dehydrogenase: icd (DM42_2543), DM42_2544.
Oxalosuccinate <=> 2-Oxoglutarate. Oxalosuccinate <=> 2-Oxoglutarate + CO2 (R00268, EC 1.1.1.42). Catalysed by isocitrate dehydrogenase: icd, DM42_2544.
(S)-Malate <=> Oxaloacetate. (S)-Malate + Quinone <=> Oxaloacetate + Hydroquinone (R00361, EC 1.1.5.4). Catalysed by malate dehydrogenase (quinone): mqo (DM42_4980).
(S)-Malate <=> Fumarate. (S)-Malate <=> Fumarate + H2O (R01082, EC 4.2.1.2). Catalysed by fumarate hydratase, class I: DM42_2872; fumarate hydratase, class II: fumC (DM42_737).
D-Glucose 1-phosphate <=> alpha-D-Glucose 6-phosphate (R00959, EC 5.4.2.2). Catalysed by phosphomannomutase / phosphoglucomutase: DM42_935.
alpha-D-Glucose 6-phosphate <=> beta-D-Glucose 6-phosphate (R02739, EC 5.3.1.9). Catalysed by glucose-6-phosphate isomerase: DM42_3183.
beta-D-Glucose 6-phosphate <=> D-Glucono-1,5-lactone 6-phosphate. beta-D-Glucose 6-phosphate + NADP+ <=> D-Glucono-1,5-lactone 6-phosphate + NADPH + H+ (R02736, EC 1.1.1.363, 1.1.1.49). Catalysed by glucose-6-phosphate 1-dehydrogenase: zwf (DM42_5372), zwf (DM42_874).
D-Glucono-1,5-lactone 6-phosphate <=> 6-Phospho-D-gluconate. D-Glucono-1,5-lactone 6-phosphate + H2O <=> 6-Phospho-D-gluconate (R02035, EC 3.1.1.31). Catalysed by 6-phosphogluconolactonase: pgl (DM42_876); 6-phosphogluconolactonase: DM42_2736, DM42_2897.
6-Phospho-D-gluconate <=> D-Ribulose 5-phosphate. 6-Phospho-D-gluconate + NADP+ <=> D-Ribulose 5-phosphate + CO2 + NADPH + H+ (R01528, EC 1.1.1.44). Catalysed by 6-phosphogluconate dehydrogenase: gnd (DM42_4145).
6-Phospho-D-gluconate <=> D-Ribulose 5-phosphate. 6-Phospho-D-gluconate + NAD+ <=> D-Ribulose 5-phosphate + CO2 + NADH + H+ (R10221, EC 1.1.1.343). Catalysed by 6-phosphogluconate dehydrogenase: gnd.
beta-D-Glucose 6-phosphate <=> D-Glucono-1,5-lactone 6-phosphate. beta-D-Glucose 6-phosphate + NAD+ <=> D-Glucono-1,5-lactone 6-phosphate + NADH + H+ (R10907, EC 1.1.1.363). Catalysed by glucose-6-phosphate 1-dehydrogenase: zwf.
alpha-D-Glucose 6-phosphate <=> beta-D-Fructose 6-phosphate (R02740, EC 5.3.1.9). Catalysed by glucose-6-phosphate isomerase: DM42_3183.
alpha-D-Glucose 6-phosphate <=> D-Fructose 6-phosphate (R13199, EC 5.3.1.9). Catalysed by glucose-6-phosphate isomerase: DM42_3183.
D-Glucose 1-phosphate <=> D-Glucose 6-phosphate (R08639, EC 5.4.2.2). Catalysed by phosphomannomutase / phosphoglucomutase: DM42_935.
D-Glucose 6-phosphate <=> D-Glucose. ATP + D-Glucose <=> ADP + D-Glucose 6-phosphate (R00299, EC 2.7.1.2). Catalysed by glucokinase: glk (DM42_877).
D-Glucose <=> D-Glucono-1,5-lactone. D-Glucose + Quinone <=> D-Glucono-1,5-lactone + Hydroquinone (R00305, EC 1.1.5.9). Catalysed by glucose dehydrogenase: DM42_6159, DM42_6214.
D-Glucono-1,5-lactone <=> D-Gluconic acid. D-Glucono-1,5-lactone + H2O <=> D-Gluconic acid (R01519, EC 3.1.1.17). Catalysed by gluconolactonase: DM42_5386.
D-Gluconic acid <=> 6-Phospho-D-gluconate. ATP + D-Gluconic acid <=> ADP + 6-Phospho-D-gluconate (R01737, EC 2.7.1.12). Catalysed by gluconokinase: DM42_1179.
D-Glucose 6-phosphate <=> D-Fructose 6-phosphate (R00771, EC 5.3.1.9). Catalysed by glucose-6-phosphate isomerase: DM42_3183.
1D-myo-Inositol 3-phosphate <=> myo-Inositol. 1D-myo-Inositol 3-phosphate + H2O <=> myo-Inositol + Orthophosphate (R01187, EC 3.1.3.25). Catalysed by myo-inositol-1(or 4)-monophosphatase: DM42_3002.
myo-Inositol <=> 2,4,6/3,5-Pentahydroxycyclohexanone. myo-Inositol + NAD+ <=> 2,4,6/3,5-Pentahydroxycyclohexanone + NADH + H+ (R01183, EC 1.1.1.18). Catalysed by myo-inositol 2-dehydrogenase / D-chiro-inositol 1-dehydrogenase: DM42_2385, DM42_272.
Starch <=> D-Glucose 1-phosphate. Starch + Orthophosphate <=> Amylose + D-Glucose 1-phosphate (R02111, EC 2.4.1.1). Catalysed by 4-alpha-glucanotransferase: malQ (DM42_7087).
Starch <=> Maltose + Dextrin. Starch <=> Dextrin + Maltose (R02112, EC 3.2.1.1). Catalysed by maltose alpha-D-glucosyltransferase / alpha-amylase: treS (DM42_7083).
Maltodextrin <=> Maltose. Maltodextrin + H2O <=> Maltose (R11262, EC 3.2.1.1). Catalysed by maltose alpha-D-glucosyltransferase / alpha-amylase: treS.
alpha,alpha-Trehalose <=> D-Glucose. alpha,alpha-Trehalose + H2O <=> 2 D-Glucose (R00010, EC 3.2.1.28). Catalysed by alpha,alpha-trehalase: DM42_5936.
L-Homoserine <=> O-Succinyl-L-homoserine. Succinyl-CoA + L-Homoserine <=> CoA + O-Succinyl-L-homoserine (R01777, EC 2.3.1.46). Catalysed by homoserine O-acetyltransferase/O-succinyltransferase: metX (DM42_1913).
Succinate <=> Succinyl-CoA. ATP + Succinate + CoA <=> ADP + Orthophosphate + Succinyl-CoA (R00405, EC 6.2.1.5). Catalysed by succinyl-CoA synthetase alpha subunit: sucD (DM42_2424); succinyl-CoA synthetase beta subunit: sucC (DM42_2423).
Succinate <=> Fumarate. Quinone + Succinate <=> Hydroquinone + Fumarate (R02164, EC 1.3.5.1). Catalysed by succinate dehydrogenase flavoprotein subunit: sdhA (DM42_4117); succinate dehydrogenase iron-sulfur subunit: DM42_4116, DM42_7075; succinate dehydrogenase cytochrome b subunit: sdhC (DM42_4119); succinate dehydrogenase membrane anchor subunit: sdhD (DM42_4118).
Succinate <=> Succinyl-CoA. Succinyl-CoA + Acetate <=> Acetyl-CoA + Succinate (R10343, EC 2.8.3.18). Catalysed by succinyl-CoA:acetate CoA-transferase: DM42_3841.
L-Threonine <=> Glycine. L-Threonine <=> Glycine + Acetaldehyde (R00751, EC 4.1.2.48). Catalysed by threonine aldolase: DM42_5306.
L-Threonine <=> 2-Oxobutanoate. L-Threonine <=> 2-Oxobutanoate + Ammonia (R00996, EC 4.3.1.19). Catalysed by threonine dehydratase: ilvA, psdht, eutB; L-serine/L-threonine ammonia-lyase: sds.
Zeaxanthin <=> Zeaxanthin diglucoside. Zeaxanthin + 2 UDP-glucose <=> Zeaxanthin diglucoside + 2 UDP (R07574, EC 2.4.1.276). Catalysed by zeaxanthin glucosyltransferase: DM42_3424.
Penicillin <=> Penicilloic acid. Penicillin + H2O <=> Penicilloic acid (R06363, EC 3.5.2.6). Catalysed by beta-lactamase class A: blaCTX (DM42_5829), bla (DM42_6171).
Fe-coproporphyrin III <=> Coproporphyrin III. Fe-coproporphyrin III + 2 H+ <=> Coproporphyrin III + Fe2+ (R11329, EC 4.99.1.9). Catalysed by protoporphyrin/coproporphyrin ferrochelatase: hemH.
Aminofructose 6-phosphate <=> Iminoerythrose 4-phosphate. Aminofructose 6-phosphate + D-Ribose 5-phosphate <=> Iminoerythrose 4-phosphate + Sedoheptulose 7-phosphate (R06590, EC 2.2.1.1). Catalysed by transketolase: tkt.
AMP <=> ADP. ATP + AMP <=> 2 ADP (R00127, EC 2.7.4.3). Catalysed by adenylate kinase: adk (DM42_2520).
IMP <=> 1-(5'-Phosphoribosyl)-5-formamido-4-imidazolecarboxamide. IMP + H2O <=> 1-(5'-Phosphoribosyl)-5-formamido-4-imidazolecarboxamide (R01127, EC 3.5.4.10). Catalysed by phosphoribosylaminoimidazolecarboxamide formyltransferase / IMP cyclohydrolase: purH (DM42_1151).
IMP <=> Xanthosine 5'-phosphate. IMP + NAD+ + H2O <=> Xanthosine 5'-phosphate + NADH + H+ (R01130, EC 1.1.1.205). Catalysed by IMP dehydrogenase: guaB (DM42_3107).
Xanthosine 5'-phosphate <=> Xanthine. Xanthosine 5'-phosphate + Diphosphate <=> Xanthine + 5-Phospho-alpha-D-ribose 1-diphosphate (R02142, EC 2.4.2.8). Catalysed by hypoxanthine phosphoribosyltransferase: DM42_1250.
Xanthosine 5'-phosphate <=> Xanthosine. Xanthosine 5'-phosphate + H2O <=> Xanthosine + Orthophosphate (R02719, EC 3.1.3.5). Catalysed by 5'-nucleotidase: DM42_4682; 5'/3'-nucleotidase: surE (DM42_3277), surE (DM42_4786).
Xanthosine <=> Xanthine. Xanthosine + Orthophosphate <=> Xanthine + alpha-D-Ribose 1-phosphate (R02297, EC 2.4.2.1). Catalysed by purine/pyrimidine-nucleoside phosphorylase: DM42_6222.
L-Asparagine <=> L-Aspartate. L-Asparagine + H2O <=> L-Aspartate + Ammonia (R00485, EC 3.5.1.1). Catalysed by L-asparaginase: DM42_3219; L-asparaginase / beta-aspartyl-peptidase: iaaA (DM42_3801).
Sulfate <=> Adenylyl sulfate. ATP + Sulfate <=> Diphosphate + Adenylyl sulfate (R00529, EC 2.7.7.4). Catalysed by bifunctional enzyme CysN/CysC: cysC (DM42_2900); sulfate adenylyltransferase subunit 1: cysN (DM42_2597); sulfate adenylyltransferase subunit 2: cysD (DM42_2596), cysD (DM42_2901).
L-Asparagine <=> L-Aspartate. ATP + L-Aspartate + L-Glutamine + H2O <=> AMP + Diphosphate + L-Asparagine + L-Glutamate (R00578, EC 6.3.5.4). Catalysed by asparagine synthase (glutamine-hydrolysing): DM42_3422, asnB (DM42_5956).
N-Acetylornithine <=> L-Ornithine. N-Acetylornithine + H2O <=> Acetate + L-Ornithine (R00669, EC 3.5.1.16). Catalysed by acetylornithine deacetylase: argE (DM42_3152), argE (DM42_7167).
Ethanol <=> Acetaldehyde. Ethanol + NADP+ <=> Acetaldehyde + NADPH + H+ (R00746, EC 1.1.1.2). Catalysed by alcohol dehydrogenase (NADP+): DM42_1907.
Ethanol <=> Acetaldehyde. Ethanol + NAD+ <=> Acetaldehyde + NADH + H+ (R00754, EC 1.1.1.1). Catalysed by S-(hydroxymethyl)glutathione dehydrogenase / alcohol dehydrogenase: DM42_2465, DM42_664; alcohol dehydrogenase, propanol-preferring: DM42_3516, DM42_4877, DM42_6548.
5-Phosphoribosylamine <=> 5-Phospho-alpha-D-ribose 1-diphosphate. 5-Phosphoribosylamine + Diphosphate + L-Glutamate <=> L-Glutamine + 5-Phospho-alpha-D-ribose 1-diphosphate + H2O (R01072, EC 2.4.2.14). Catalysed by amidophosphoribosyltransferase: purF (DM42_4088).
L-Leucine <=> 4-Methyl-2-oxopentanoate. L-Leucine + 2-Oxoglutarate <=> 4-Methyl-2-oxopentanoate + L-Glutamate (R01090, EC 2.6.1.42). Catalysed by branched-chain amino acid aminotransferase: ilvE.
Butanoyl-CoA <=> Crotonoyl-CoA. Butanoyl-CoA + NAD+ <=> Crotonoyl-CoA + NADH + H+ (R01171, EC 1.3.1.44). Catalysed by enoyl-[acyl-carrier protein] reductase / trans-2-enoyl-CoA reductase (NAD+): DM42_5327.
Butanoyl-CoA <=> Crotonoyl-CoA. Butanoyl-CoA + FAD <=> FADH2 + Crotonoyl-CoA (R01175, EC 1.3.8.7). Catalysed by acyl-CoA dehydrogenase: DM42_2069, DM42_29, DM42_3741, DM42_4933, DM42_5037, DM42_6391, DM42_6699.
Phenyllactate <=> Phenylpyruvate. Phenyllactate + NAD+ <=> Phenylpyruvate + NADH + H+ (R01370, EC 1.1.1.237). Catalysed by hydroxycarboxylate dehydrogenase B: DM42_5847.
Phenyllactate <=> Phenylpyruvate. Phenyllactate + NADP+ <=> Phenylpyruvate + NADPH + H+ (R01371, EC 1.1.1.237). Catalysed by hydroxycarboxylate dehydrogenase B: DM42_5847.
alpha-D-Glucose <=> beta-D-Glucose (R01602, EC 5.1.3.3). Catalysed by aldose 1-epimerase: DM42_1217, DM42_4322, DM42_6848, DM42_7224.
beta-D-Glucose <=> beta-D-Glucose 6-phosphate. ATP + beta-D-Glucose <=> ADP + beta-D-Glucose 6-phosphate (R01600, EC 2.7.1.2). Catalysed by glucokinase: glk.
Apo-[acyl-carrier protein] <=> Acyl-carrier protein. CoA + Apo-[acyl-carrier protein] <=> Adenosine 3',5'-bisphosphate + Acyl-carrier protein (R01625, EC 2.7.8.7). Catalysed by holo-[acyl-carrier protein] synthase: acpS (DM42_688).
alpha-D-Glucose <=> alpha-D-Glucose 6-phosphate. ATP + alpha-D-Glucose <=> ADP + alpha-D-Glucose 6-phosphate (R01786, EC 2.7.1.2). Catalysed by glucokinase: glk.
N-Acetylornithine <=> N-Acetyl-L-glutamate 5-semialdehyde. N-Acetylornithine + 2-Oxoglutarate <=> N-Acetyl-L-glutamate 5-semialdehyde + L-Glutamate (R02283, EC 2.6.1.11). Catalysed by acetylornithine/N-succinyldiaminopimelate aminotransferase: argD (DM42_2576).
Prunasin <=> Mandelonitrile. Prunasin + H2O <=> Mandelonitrile + D-Glucose (R02558, EC 3.2.1.21). Catalysed by beta-glucosidase: DM42_2661, DM42_3760.
(R,R)-Butane-2,3-diol <=> (R)-Acetoin. (R,R)-Butane-2,3-diol + NAD+ <=> (R)-Acetoin + NADH + H+ (R02946, EC 1.1.1.4). Catalysed by (R,R)-butanediol dehydrogenase / meso-butanediol dehydrogenase / diacetyl reductase: DM42_5112, DM42_6245; meso-butanediol dehydrogenase / (S,S)-butanediol dehydrogenase / diacetyl reductase: DM42_3260.
Prunasin <=> Amygdalin. Prunasin + D-Glucose <=> Amygdalin + H2O (R02985, EC 3.2.1.21). Catalysed by beta-glucosidase: DM42_2661, DM42_3760.
(S)-3-Hydroxybutanoyl-CoA <=> Crotonoyl-CoA. (S)-3-Hydroxybutanoyl-CoA <=> Crotonoyl-CoA + H2O (R03026, EC 4.2.1.17). Catalysed by enoyl-CoA hydratase: DM42_1299.
(S)-2-Methylbutanoyl-CoA <=> 2-Methylbut-2-enoyl-CoA. (S)-2-Methylbutanoyl-CoA + Acceptor <=> 2-Methylbut-2-enoyl-CoA + Reduced acceptor (R03172, EC 1.3.8.7). Catalysed by acyl-CoA dehydrogenase: DM42_2069, DM42_29, DM42_3741, DM42_4933, DM42_5037, DM42_6391, DM42_6699.
Links (S)-2-Methylbutanoyl-CoA and CoA. (S)-2-Methylbutanoyl-CoA + Enzyme N6-(dihydrolipoyl)lysine <=> CoA + [Dihydrolipoyllysine-residue (2-methylpropanoyl)transferase] S-(2-methylbutanoyl)dihydrolipoyllysine (R03174, EC 2.3.1.168). Catalysed by 2-oxoisovalerate dehydrogenase E2 component (dihydrolipoyl transacylase): bkdB (DM42_477).
(R)-3-(4-Hydroxyphenyl)lactate <=> 3-(4-Hydroxyphenyl)pyruvate. (R)-3-(4-Hydroxyphenyl)lactate + NAD+ <=> 3-(4-Hydroxyphenyl)pyruvate + NADH + H+ (R03337, EC 1.1.1.237). Catalysed by hydroxycarboxylate dehydrogenase B: DM42_5847.
(R)-3-(4-Hydroxyphenyl)lactate <=> 3-(4-Hydroxyphenyl)pyruvate. (R)-3-(4-Hydroxyphenyl)lactate + NADP+ <=> 3-(4-Hydroxyphenyl)pyruvate + NADPH + H+ (R03339, EC 1.1.1.237). Catalysed by hydroxycarboxylate dehydrogenase B: DM42_5847.
(S,S)-Butane-2,3-diol <=> (S)-Acetoin. (S,S)-Butane-2,3-diol + NAD+ <=> (S)-Acetoin + NADH + H+ (R03707, EC 1.1.1.76). Catalysed by meso-butanediol dehydrogenase / (S,S)-butanediol dehydrogenase / diacetyl reductase: DM42_3260.
5-Phosphoribosylamine <=> 5'-Phosphoribosylglycinamide. ATP + 5-Phosphoribosylamine + Glycine <=> ADP + Orthophosphate + 5'-Phosphoribosylglycinamide (R04144, EC 6.3.4.13). Catalysed by phosphoribosylamine---glycine ligase: purD (DM42_2766).
5'-Phosphoribosylglycinamide <=> 5'-Phosphoribosyl-N-formylglycinamide. 10-Formyltetrahydrofolate + 5'-Phosphoribosylglycinamide <=> Tetrahydrofolate + 5'-Phosphoribosyl-N-formylglycinamide (R04325, EC 2.1.2.2). Catalysed by phosphoribosylglycinamide formyltransferase 1: purN (DM42_2557).
5'-Phosphoribosyl-N-formylglycinamide <=> 2-(Formamido)-N1-(5'-phosphoribosyl)acetamidine. ATP + 5'-Phosphoribosyl-N-formylglycinamide + L-Glutamine + H2O <=> ADP + Orthophosphate + 2-(Formamido)-N1-(5'-phosphoribosyl)acetamidine + L-Glutamate (R04463, EC 6.3.5.3). Catalysed by phosphoribosylformylglycinamidine synthase: purL (DM42_3186).
2-(Formamido)-N1-(5'-phosphoribosyl)acetamidine <=> Aminoimidazole ribotide. ATP + 2-(Formamido)-N1-(5'-phosphoribosyl)acetamidine <=> ADP + Orthophosphate + Aminoimidazole ribotide (R04208, EC 6.3.3.1). Catalysed by phosphoribosylformylglycinamidine cyclo-ligase: purM (DM42_1077).
Aminoimidazole ribotide <=> 5-Carboxyamino-1-(5-phospho-D-ribosyl)imidazole. ATP + Aminoimidazole ribotide + HCO3- <=> ADP + Orthophosphate + 5-Carboxyamino-1-(5-phospho-D-ribosyl)imidazole (R07404, EC 6.3.4.18). Catalysed by 5-(carboxyamino)imidazole ribonucleotide synthase: purK (DM42_2446).
5-Carboxyamino-1-(5-phospho-D-ribosyl)imidazole <=> 1-(5-Phospho-D-ribosyl)-5-amino-4-imidazolecarboxylate (R07405, EC 5.4.99.18). Catalysed by 5-(carboxyamino)imidazole ribonucleotide mutase: purE (DM42_2445).
1-(5-Phospho-D-ribosyl)-5-amino-4-imidazolecarboxylate <=> 1-(5'-Phosphoribosyl)-5-amino-4-(N-succinocarboxamide)-imidazole. ATP + 1-(5-Phospho-D-ribosyl)-5-amino-4-imidazolecarboxylate + L-Aspartate <=> ADP + Orthophosphate + 1-(5'-Phosphoribosyl)-5-amino-4-(N-succinocarboxamide)-imidazole (R04591, EC 6.3.2.6). Catalysed by phosphoribosylaminoimidazole-succinocarboxamide synthase: purC (DM42_2444).
1-(5'-Phosphoribosyl)-5-amino-4-(N-succinocarboxamide)-imidazole <=> 1-(5'-Phosphoribosyl)-5-amino-4-imidazolecarboxamide. 1-(5'-Phosphoribosyl)-5-amino-4-(N-succinocarboxamide)-imidazole <=> Fumarate + 1-(5'-Phosphoribosyl)-5-amino-4-imidazolecarboxamide (R04559, EC 4.3.2.2). Catalysed by adenylosuccinate lyase: purB (DM42_1176).
1-(5'-Phosphoribosyl)-5-amino-4-imidazolecarboxamide <=> 1-(5'-Phosphoribosyl)-5-formamido-4-imidazolecarboxamide. 10-Formyltetrahydrofolate + 1-(5'-Phosphoribosyl)-5-amino-4-imidazolecarboxamide <=> Tetrahydrofolate + 1-(5'-Phosphoribosyl)-5-formamido-4-imidazolecarboxamide (R04560, EC 2.1.2.3). Catalysed by phosphoribosylaminoimidazolecarboxamide formyltransferase / IMP cyclohydrolase: purH.
5'-Phosphoribosylglycinamide <=> 5'-Phosphoribosyl-N-formylglycinamide. Formate + ATP + 5'-Phosphoribosylglycinamide <=> ADP + Orthophosphate + 5'-Phosphoribosyl-N-formylglycinamide (R06974, EC 6.3.1.21). Catalysed by phosphoribosylglycinamide formyltransferase 2: purT (DM42_2739).
(2S,3S)-3-Hydroxy-2-methylbutanoyl-CoA <=> 2-Methylbut-2-enoyl-CoA. (2S,3S)-3-Hydroxy-2-methylbutanoyl-CoA <=> 2-Methylbut-2-enoyl-CoA + H2O (R04204, EC 4.2.1.17). Catalysed by enoyl-CoA hydratase: DM42_1299.
2-Octaprenyl-6-methoxy-1,4-benzoquinone <=> 2-Octaprenyl-3-methyl-6-methoxy-1,4-benzoquinone. 2-Octaprenyl-6-methoxy-1,4-benzoquinone + S-Adenosyl-L-methionine <=> 2-Octaprenyl-3-methyl-6-methoxy-1,4-benzoquinone + S-Adenosyl-L-homocysteine (R04990). Catalysed by demethylmenaquinone methyltransferase / 2-methoxy-6-polyprenyl-1,4-benzoquinol methylase: DM42_2340.
Ethanol <=> Acetaldehyde. Ethanol + 2 Ferricytochrome c <=> 2 Ferrocytochrome c + Acetaldehyde + 2 H+ (R05198, EC 1.1.2.8). Catalysed by alcohol dehydrogenase (cytochrome c): DM42_5620.
2-Octaprenyl-3-methyl-5-hydroxy-6-methoxy-1,4-benzoquinone <=> Ubiquinone-8. 2-Octaprenyl-3-methyl-5-hydroxy-6-methoxy-1,4-benzoquinone + S-Adenosyl-L-methionine <=> Ubiquinone-8 + S-Adenosyl-L-homocysteine (R05614, EC 2.1.1.64). Catalysed by 2-polyprenyl-6-hydroxyphenyl methylase / 3-demethylubiquinone-9 3-methyltransferase: ubiG.
Diplopterol <=> Squalene. Squalene + H2O <=> Diplopterol (R07323, EC 4.2.1.129). Catalysed by squalene-hopene/tetraprenyl-beta-curcumene cyclase: shc (DM42_5157), shc (DM42_6654).
meso-2,3-Butanediol <=> (S)-Acetoin. meso-2,3-Butanediol + NAD+ <=> (S)-Acetoin + NADH + H+ (R10504, EC 1.1.1.-). Catalysed by (R,R)-butanediol dehydrogenase / meso-butanediol dehydrogenase / diacetyl reductase: DM42_5112, DM42_6245.
meso-2,3-Butanediol <=> (R)-Acetoin. meso-2,3-Butanediol + NAD+ <=> (R)-Acetoin + NADH + H+ (R10505, EC 1.1.1.-). Catalysed by meso-butanediol dehydrogenase / (S,S)-butanediol dehydrogenase / diacetyl reductase: DM42_3260.
UDP-glucose <=> D-Glucose 1-phosphate. UTP + D-Glucose 1-phosphate <=> Diphosphate + UDP-glucose (R00289, EC 2.7.7.9). Catalysed by UTP--glucose-1-phosphate uridylyltransferase: galU (DM42_260), galU (DM42_4077).
D-Fructose <=> D-Fructose 6-phosphate. ATP + D-Fructose <=> ADP + D-Fructose 6-phosphate (R00760, EC 2.7.1.4). Catalysed by fructokinase: DM42_156, DM42_2035, DM42_2472.
Sucrose <=> D-Fructose. Sucrose + H2O <=> D-Fructose + D-Glucose (R00801, EC 3.2.1.20). Catalysed by alpha-glucosidase: DM42_3804.
UDP-glucose <=> alpha,alpha'-Trehalose 6-phosphate. UDP-glucose + alpha-D-Glucose 6-phosphate <=> UDP + alpha,alpha'-Trehalose 6-phosphate (R02737, EC 2.4.1.15). Catalysed by trehalose 6-phosphate synthase: otsA (DM42_2682), otsA (DM42_564), otsA (DM42_6388).
alpha,alpha'-Trehalose 6-phosphate <=> alpha,alpha-Trehalose. alpha,alpha'-Trehalose 6-phosphate + H2O <=> alpha,alpha-Trehalose + Orthophosphate (R02778, EC 3.1.3.12). Catalysed by trehalose 6-phosphate phosphatase: otsB (DM42_565).
(S)-3-Methyl-2-oxopentanoic acid + Enzyme N6-(lipoyl)lysine <=> [Dihydrolipoyllysine-residue (2-methylpropanoyl)transferase] S-(2-methylbutanoyl)dihydrolipoyllysine + CO2 (R04225, EC 1.2.4.4). Catalysed by 2-oxoisovalerate dehydrogenase E1 component subunit alpha: bkdA1 (DM42_479); 2-oxoisovalerate dehydrogenase E1 component subunit beta: bkdA2 (DM42_478).
Prephytoene diphosphate <=> all-trans-Phytoene + Diphosphate (R07270, EC 2.5.1.32). Catalysed by 15-cis-phytoene synthase: hpnD.
Enzyme N6-(dihydrolipoyl)lysine + NAD+ <=> Enzyme N6-(lipoyl)lysine + NADH + H+ (R07618, EC 1.8.1.4). Catalysed by dihydrolipoyl dehydrogenase: lpdA.

## Other genes on the map
plsX (DM42_706): fatty acid/phospholipid synthesis protein PlsX [K03621; EC 2.3.1.274]
polS (DM42_2471): sorbitol dehydrogenase [K08261; EC 1.1.99.21, 1.1.99.22]
DM42_51: FAD-NAD(P)-binding family protein [K10531; EC 1.14.13.195, 1.14.13.196]
DM42_4724: acyl-coenzyme A:6-aminopenicillanic acid acyl-transferase family protein [K19200]

## Modules complete in this genome
Valine/isoleucine biosynthesis, pyruvate => valine / 2-oxobutanoate => isoleucine (M00019)
Shikimate pathway, phosphoenolpyruvate + erythrose-4P => chorismate (M00022)
Tryptophan biosynthesis, chorismate => tryptophan (M00023)
Phenylalanine biosynthesis, chorismate => phenylpyruvate => phenylalanine (M00024)
Riboflavin biosynthesis, plants and bacteria, GTP => riboflavin/FMN/FAD (M00125)
Histidine biosynthesis, PRPP => histidine (M00026)
Glyoxylate cycle (M00012)
Ubiquinone biosynthesis, prokaryotes, chorismate (+ polyprenyl-PP) => ubiquinol (M00117)
Pantothenate biosynthesis, valine/L-aspartate => pantothenate (M00119)
Threonine biosynthesis, aspartate => homoserine => threonine (M00018)
Heme biosynthesis, plants and bacteria, glutamate => heme (M00121)
Leucine biosynthesis, 2-oxoisovalerate => 2-oxoisocaproate (M00432)
dTDP-L-Rha biosynthesis, Glc-1P => dTDP-L-Rha (M00793)
